Ascorbate and aldarate metabolism in Lacticaseibacillus rhamnosus
Subsystem of Lactobacillus rhamnosus strain P4 (Tjmoutinho/Lactobacillus), a genome-scale metabolic model of Lacticaseibacillus rhamnosus. It holds 3 reactions and 5 genes.
The model file names no subsystems; reactions are grouped by the subsystem or pathway that their identifiers have in BiGG, VMH, KEGG or MetaCyc, so a group may be only a fragment of its pathway.

reaction | equation | compartment | EC | gene rule | PMID
galactarate hydro-lyase (5-dehydro-4-deoxy-D-glucarate-forming) | D-Mucic acid -> H2O + 5-Dehydro-4-deoxy-D-glucarate | cytosol | 4.2.1.42 | 47715_._330_._peg_._1318 or 47715_._330_._peg_._2426 | -
L-ascorbate 6-phosphate lactonase | H2O + L-Ascorbate 6-phosphate -> 3-keto-L-gulonate-6-phosphate | cytosol | 3.1.1.- | 47715_._330_._peg_._2016 or 47715_._330_._peg_._723 | -
rxn07493 | Phosphate + H+ + GDP-L-galactose <-> GDP + L-Galactose 1-phosphate | cytosol | 2.7.7.-, 2.7.7.69 | 47715_._330_._peg_._824 | -